KBase model GCF_000017705.1: genome-scale metabolic model of Vibrio campbellii ATCC BAA-1116

The model has 1318 reactions, 1142 metabolites and 899 genes. Metabolites by compartment: cytosol 1037, extracellular space 105.
The model file names no subsystems; reactions are grouped by the subsystem or pathway that their identifiers have in BiGG, VMH, KEGG or MetaCyc, so a group may be only a fragment of its pathway.

Subsystems (reactions, genes):
- Reactions with no subsystem: 212, 196
- Exchange and demand reactions: 108, 0
- Glycerophospholipid metabolism: 104, 20
- Transport: 66, 64
- Purine metabolism: 64, 47
- Pyrimidine metabolism: 62, 43
- Transport, Inner Membrane: 34, 57
- Arginine and proline metabolism: 27, 26
- Glycine, serine and threonine metabolism: 27, 36
- Porphyrin and chlorophyll metabolism: 26, 22
- Glycolysis / Gluconeogenesis: 22, 31
- Fatty acid biosynthesis: 21, 15
- Valine, leucine and isoleucine degradation: 20, 16
- Ubiquinone and other terpenoid-quinone biosynthesis: 19, 19
- Fatty acid elongation: 18, 9
- Phenylalanine, tyrosine and tryptophan biosynthesis: 18, 19
- Lipopolysaccharide biosynthesis: 18, 14
- Pentose phosphate pathway: 17, 17
- Alanine, aspartate and glutamate metabolism: 16, 21
- Folate biosynthesis: 15, 14
- Cysteine and methionine metabolism: 15, 16
- Oxidative Phosphorylation: 15, 33
- Histidine metabolism: 15, 14
- Amino sugar and nucleotide sugar metabolism: 14, 14
- Glyoxylate and dicarboxylate metabolism: 14, 14
- Terpenoid backbone biosynthesis: 13, 10
- Nicotinate and nicotinamide metabolism: 13, 17
- Pyruvate metabolism: 13, 22
- Vitamin B6 metabolism: 12, 10
- Pantothenate and CoA biosynthesis: 12, 10
- Propanoate metabolism: 12, 14
- Citrate cycle (TCA cycle): 11, 10
- Lysine biosynthesis: 10, 7
- Lipopolysaccharide Biosynthesis / Recycling: 10, 0
- Riboflavin metabolism: 9, 11
- Valine, leucine and isoleucine biosynthesis: 9, 7
- Phenylalanine metabolism: 8, 11
- One carbon pool by folate: 8, 5
- Galactose metabolism: 8, 7
- Peptidoglycan biosynthesis: 7, 4
- Thiamine metabolism: 7, 7
- Inorganic Ion Transport and Metabolism: 7, 17
- Fatty Acid Degradation: 7, 11
- Glutathione metabolism: 6, 11
- Cofactor and Prosthetic Group Biosynthesis: 6, 8
- Starch and sucrose metabolism: 6, 6
- Nitrogen metabolism: 6, 7
- beta-Alanine metabolism: 5, 6
- Streptomycin biosynthesis: 5, 1
- Lysine degradation: 4, 4
- Alternate Carbon Metabolism: 4, 5
- Fructose and mannose metabolism: 4, 4
- Sulfur metabolism: 4, 4
- Biotin metabolism: 4, 4
- Carotenoid biosynthesis: 3, 1
- Methane metabolism: 3, 4
- Transport, extracellular: 3, 2
- Taurine and hypotaurine metabolism: 3, 3
- D-Glutamine and D-glutamate metabolism: 3, 3
- Glycerolipid metabolism: 3, 6
- Cysteine Metabolism: 2, 3
- glycerol-3-phosphate to cytochrome bo oxidase electron transfer: 2, 1
- Lipid A-core biosynthesis (E. coli K-12): 2, 2
- Transport, Vacuolar: 2, 2
- Inositol phosphate metabolism: 2, 1
- Phosphonate and phosphinate metabolism: 2, 2
- Transport, Outer Membrane Porin: 2, 2
- Carbon fixation in photosynthetic organisms: 2, 3
- Aminobenzoate degradation: 2, 4
- superpathway of chorismate metabolism: 2, 1
- Citric Acid Cycle: 2, 8
- Tryptophan metabolism: 2, 2
- Benzoate degradation: 2, 3
- adenosylcobalamin biosynthesis II (aerobic): 2, 2
- D-Alanine metabolism: 2, 1
- Butanoate metabolism: 2, 5
- aerobic respiration I (cytochrome c): 2, 11
- Synthesis and degradation of ketone bodies: 2, 2
- long-chain fatty acid activation: 2, 3
- Valine, leucine, and isoleucine metabolism: 2, 3
- Biosynthesis of siderophore group nonribosomal peptides: 1, 4
- S-adenosyl-L-methionine cycle I: 1, 1
- superpathway of (Kdo)2-lipid A biosynthesis: 1, 1
- (aminomethyl)phosphonate degradation: 1, 2
- spermine and spermidine degradation I: 1, 1
- Purine and Pyrimidine Biosynthesis: 1, 1
- Cyanoamino acid metabolism: 1, 1
- glycerol degradation I: 1, 1
- Teichoic acid biosynthesis: 1, 1
- superpathway of phospholipid biosynthesis I (bacteria): 1, 3
- Peptidoglycan Metabolism: 1, 1
- Pentose and glucuronate interconversions: 1, 1
- Tyrosine metabolism: 1, 1
- Lipoic acid metabolism: 1, 1
- superoxide radicals degradation: 1, 3
- rubber biosynthesis: 1, 1
- Lipids: 1, 1
- heterolactic fermentation: 1, 1
- ATP biosynthesis: 1, 10
- Carbohydrates and related molecules: 1, 2
- superpathway of methylglyoxal degradation: 1, 2
- ophiobolin F biosynthesis: 1, 1
- enterobacterial common antigen biosynthesis: 1, 1
- Quinone Biosynthesis: 1, 1
- L-methionine salvage from L-homocysteine: 1, 1
- pyruvate fermentation to hexanol (engineered): 1, 1
- Methionine and cysteine metabolism: 1, 1
- L-valine degradation I: 1, 1
- Carbon fixation pathways in prokaryotes: 1, 8
- superpathway of cytosolic glycolysis (plants), pyruvate dehydrogenase and TCA cycle: 1, 2
- Channel-type facilitator: 1, 5
- Styrene degradation: 1, 1
- Nucleotide Metabolism: 1, 1
- superpathway of histidine, purine, and pyrimidine biosynthesis: 1, 1
- Respiration: 1, 1
- sedoheptulose bisphosphate bypass: 1, 1
- superpathway of purine nucleotides de novo biosynthesis II: 1, 1
- pentose phosphate pathway (oxidative branch) I: 1, 1
- beta-alanine biosynthesis II: 1, 1
- Transport, periplasmatic: 1, 3
- Fatty acid activation: 1, 3
- L-lysine biosynthesis I: 1, 0
- Fatty acid synthesis: 1, 0

Biomass reaction GramNegativeBiomass auto biomass: 35.5403 H2O + 40.1102 ATP + 0.00309647 NAD + 0.00309647 NADP + 0.00309647 CoA + 0.00309647 FAD + 0.00309647 Pyridoxal phosphate + 0.00309647 S-Adenosyl-L-methionine + 0.219088 L-Glutamate + 0.00309647 Heme + 0.00309647 Mn2+ + 0.50987 Glycine + 0.00309647 Zn2+ + 0.427934 L-Alanine + 0.135407 GTP + 0.285438 L-Lysine + 0.200831 L-Aspartate + 0.00309647 GSH + 0.00309647 Sulfate + 0.246697 L-Arginine + 0.0841036 CTP + 0.219088 L-Glutamine + 0.179456 L-Serine + 0.00309647 TPP + 0.00309647 Cu2+ + 0.127801 L-Methionine + 0.0908319 UTP + 0.00309647 Ca2+ + 0.0472019 L-Tryptophan + 0.154519 L-Phenylalanine + 0.120677 L-Tyrosine + 0.0761465 L-Cysteine + 0.00309647 Tetrahydrofolate + 0.00309647 Cl- + 0.375389 L-Leucine + 0.0174954 dATP + 0.00309647 Putrescine + 0.0792636 L-Histidine + 0.184355 L-Proline + 0.200831 L-Asparagine + 0.00309647 Co2+ + 0.352233 L-Valine + 0.211073 L-Threonine + 0.00309647 Calomide + 0.00309647 10-Formyltetrahydrofolate + 0.00309647 K+ + 0.00309647 Riboflavin + 0.0145475 dGTP + 0.00309647 Mg + 0.00309647 Spermidine + 0.241799 L-Isoleucine + 0.00309647 5-Methyltetrahydrofolate + 0.0145475 dCTP + 0.0174954 TTP + 0.00309647 Siroheme + 0.0250106 Bactoprenyl diphosphate + 0.00309647 Fe2+ + 0.00309647 fe3 + 0.00309647 ACP + 0.00309647 2-Demethylmenaquinone 8 + 0.0250106 core oligosaccharide lipid A + 0.00309647 Menaquinone 8 + 0.010648 phosphatidylethanolamine dioctadecanoyl + 0.010648 Phosphatidylglycerol dioctadecanoyl + 0.00309647 Ubiquinone-8 + 0.0250106 Peptidoglycan polymer (n subunits) + 0.010648 Diisoheptadecanoylphosphatidylethanolamine + 0.010648 Dianteisoheptadecanoylphosphatidylethanolamine + 0.010648 Diisoheptadecanoylphosphatidylglycerol + 0.010648 Dianteisoheptadecanoylphosphatidylglycerol + 0.010648 Stearoylcardiolipin (B. subtilis) + 0.010648 Isoheptadecanoylcardiolipin (B. subtilis) + 0.010648 Anteisoheptadecanoylcardiolipin (B. subtilis) + Protein biosynthesis + DNA replication + RNA transcription => 40 ADP + 39.9969 Phosphate + 0.484604 PPi + 40 H+ + 0.00309647 Dimethylbenzimidazole + 0.00309647 Cobinamide + Biomass + 0.00309647 apo-ACP + 0.0250106 Peptidoglycan polymer (n-1 subunits)